Path2Models BMID000000141669: Pyrimidine metabolism
Organism: Geobacillus thermoglucosidasius (strain C56-YS93)
78 reactions and 82 genes.
The model assigns no subsystems; reactions are grouped by the KEGG pathway of their KEGG reaction, so a group may be only a fragment of its pathway. Arrows are two-way because the pipeline did not curate directions.

1. ATP:UMP phosphotransferase, EC 2.7.4.14, 2.7.4.22, 2.7.4.25, 2.7.4.4
   UDP + ADP <=> ATP + UMP(2-)  (intracellular)
   Genes: Geoth_2669 or Geoth_1438 or MetaCyc_GHH3_1475_MONOMER or MetaCyc_GHH3_2717_MONOMER

2. UMP:diphosphate phospho-alpha-D-ribosyltransferase, EC 2.4.2.9
   uracil + 5-phosphoribosyl diphosphate <=> diphosphate(3-) + UMP(2-)  (intracellular)
   Genes: Geoth_2776 or Geoth_3812 or MetaCyc_GHH3_3905_MONOMER or MetaCyc_GHH3_2824_MONOMER

3. Orotidine-5'-phosphate:diphosphate phospho-alpha-D-ribosyl-transferase, EC 2.4.2.10
   orotate + 5-phosphoribosyl diphosphate <=> diphosphate(3-) + orotidine 5'-phosphate(3-)  (intracellular)
   Genes: Geoth_2767 or MetaCyc_GHH3_2815_MONOMER

4. orotidine-5'-phosphate carboxy-lyase (UMP-forming), EC 4.1.1.23
   H(+) + orotidine 5'-phosphate(3-) <=> CO(2) + UMP(2-)  (intracellular)
   Genes: Geoth_2768 or MetaCyc_GHH3_2816_MONOMER

5. N-Carbamoyl-beta-alanine amidohydrolase, EC 3.5.1.6
   2 H(+) + H2O + N-carbamoyl-beta-alaninate <=> CO(2) + beta-alanine zwitterion + NH4(+)  (intracellular)
   Genes: MetaCyc_GHH3_2568_MONOMER

6. UTP:ammonia ligase (ADP-forming), EC 6.3.4.2
   2 H(+) + CTP(3-) + ADP + phosphate <=> UTP (3-) + NH4(+) + ATP  (intracellular)
   Genes: Geoth_3837

7. Cytidine aminohydrolase, EC 3.5.4.5
   H(+) + H2O + cytidine <=> NH4(+) + uridine  (intracellular)
   Genes: Geoth_1187 or MetaCyc_GHH3_1224_MONOMER

8. dCMP aminohydrolase, EC 3.5.4.12, 3.5.4.14
   H(+) + H2O + dCMP(2-) <=> NH4(+) + dUMP  (intracellular)
   Genes: Geoth_1160

9. ATP:dUMP phosphotransferase, EC 2.7.4.14, 2.7.4.22, 2.7.4.25, 2.7.4.4, 2.7.4.9, 2.7.4.-
   dUDP + ADP <=> dUMP + ATP  (intracellular)
   Genes: Geoth_0046

10. ATP:deoxyuridine 5'-phosphotransferase, EC 2.7.1.21, 2.7.1.76
   H(+) + dUMP + ADP <=> ATP + 2'-deoxyuridine  (intracellular)
   Genes: Geoth_3828 or MetaCyc_GHH3_3921_MONOMER

11. Deoxycytidine aminohydrolase, EC 3.5.4.14, 3.5.4.5
   H(+) + H2O + 2'-deoxycytidine <=> NH4(+) + 2'-deoxyuridine  (intracellular)
   Genes: Geoth_1187

12. deoxyuridine:orthophosphate 2-deoxy-D-ribosyltransferase, EC 2.4.2.1, 2.4.2.2, 2.4.2.23, 2.4.2.4
   2'-deoxyuridine + phosphate <=> uracil + 2-deoxy-alpha-D-ribose 1-phosphate(2-)  (intracellular)
   Genes: Geoth_1354 or Geoth_1759 or MetaCyc_GHH3_1392_MONOMER

13. thymidine:phosphate deoxy-alpha-D-ribosyltransferase, EC 2.4.2.2, 2.4.2.4
   thymidine + phosphate <=> thymine + 2-deoxy-alpha-D-ribose 1-phosphate(2-)  (intracellular)
   Genes: MetaCyc_GHH3_1392_MONOMER

14. 5,6-Dihydrothymine:NADP+ oxidoreductase, EC 1.3.1.2
   H(+) + thymine + NADPH <=> NADP(+) + 5,6-dihydrothymine  (intracellular)
   Genes: MetaCyc_GHH3_2464_MONOMER or MetaCyc_GHH3_2465_MONOMER or MetaCyc_GHH3_2566_MONOMER

15. 5,6-Dihydrothymine amidohydrolase, EC 3.5.2.2
   H2O + 5,6-dihydrothymine <=> H(+) + 3-ureido-isobutyrate  (intracellular)
   Genes: Geoth_2517 or MetaCyc_GHH3_4076_MONOMER or MetaCyc_GHH3_4079_MONOMER or MetaCyc_GHH3_2400_MONOMER or MetaCyc_GHH3_2565_MONOMER

16. NADPH:oxidized-thioredoxin oxidoreductase, EC 1.6.4.5, 1.8.1.9
   H(+) + thioredoxin disulfide + NADPH <=> thioredoxin + NADP(+)  (intracellular)
   Genes: Geoth_0210 or Geoth_0432 or Geoth_0610 or Geoth_1430 or MetaCyc_GHH3_449_MONOMER

17. 5,6-Dihydrouracil:NADP+ oxidoreductase, EC 1.3.1.1, 1.3.1.2
   H(+) + uracil + NADPH <=> NADP(+) + 5,6-dihydrouracil  (intracellular)
   Genes: MetaCyc_GHH3_2464_MONOMER or MetaCyc_GHH3_2465_MONOMER or MetaCyc_GHH3_2566_MONOMER

18. 5,6-Dihydrouracil amidohydrolase, EC 3.5.2.2
   H2O + 5,6-dihydrouracil <=> H(+) + N-carbamoyl-beta-alaninate  (intracellular)
   Genes: Geoth_2517 or MetaCyc_GHH3_4076_MONOMER or MetaCyc_GHH3_4079_MONOMER or MetaCyc_GHH3_2400_MONOMER or MetaCyc_GHH3_2565_MONOMER

19. 2'-Deoxyuridine 5'-diphosphate:oxidized-thioredoxin 2'-oxidoreductase, EC 1.17.4.1
   thioredoxin + UDP <=> thioredoxin disulfide + H2O + dUDP  (intracellular)
   Genes: Geoth_3220 or Geoth_3221 or MetaCyc_GHH3_3269_MONOMER or MetaCyc_GHH3_3270_MONOMER

20. dUTP:uridine 5'-phosphotransferase, EC 2.7.1.48
   2 H(+) + dUDP + UMP(2-) <=> uridine + dUTP(3-)  (intracellular)
   Genes: Geoth_1089

21. dUTP:cytidine 5'-phosphotransferase, EC 2.7.1.48
   2 H(+) + CMP + dUDP <=> cytidine + dUTP(3-)  (intracellular)
   Genes: Geoth_1089

22. ATP:cytidine 5'-phosphotransferase, EC 2.7.1.-, 2.7.1.48, 2.7.1.76
   H(+) + CMP + ADP <=> ATP + cytidine  (intracellular)
   Genes: Geoth_1089

23. UTP:cytidine 5'-phosphotransferase, EC 2.7.1.48
   2 H(+) + UDP + CMP <=> UTP (3-) + cytidine  (intracellular)
   Genes: Geoth_1089

24. GTP:cytidine 5'-phosphotransferase, EC 2.7.1.-, 2.7.1.48
   H(+) + cytidine + GTP <=> H(+) + GDP(2-) + CMP  (intracellular)
   Genes: Geoth_1089

25. GTP:uridine 5'-phosphotransferase, EC 2.7.1.48
   H(+) + uridine + GTP <=> H(+) + GDP(2-) + UMP(2-)  (intracellular)
   Genes: Geoth_1089 or MetaCyc_GHH3_1126_MONOMER

26. ATP:uridine 5'-phosphotransferase, EC 2.7.1.48
   H(+) + ADP + UMP(2-) <=> uridine + ATP  (intracellular)
   Genes: Geoth_1089 or MetaCyc_GHH3_1126_MONOMER

27. UTP:uridine 5'-phosphotransferase, EC 2.7.1.48
   2 H(+) + UDP + UMP(2-) <=> UTP (3-) + uridine  (intracellular)
   Genes: Geoth_1089

28. ITP:uridine 5'-phosphotransferase, EC 2.7.1.48
   2 H(+) + UMP(2-) + IDP <=> uridine + ITP(3-)  (intracellular)
   Genes: Geoth_1089

29. ITP:cytidine 5'-phosphotransferase, EC 2.7.1.48
   2 H(+) + CMP + IDP <=> cytidine + ITP(3-)  (intracellular)
   Genes: Geoth_1089

30. dATP:cytidine 5'-phosphotransferase, EC 2.7.1.48
   H(+) + CMP + dADP <=> dATP + cytidine  (intracellular)
   Genes: Geoth_1089

31. dGTP:cytidine 5'-phosphotransferase, EC 2.7.1.48
   2 H(+) + CMP + dGDP <=> cytidine + dGTP(3-)  (intracellular)
   Genes: Geoth_1089

32. dTTP:cytidine 5'-phosphotransferase, EC 2.7.1.48
   2 H(+) + dTDP + CMP <=> cytidine + dTTP(3-)  (intracellular)
   Genes: Geoth_1089

33. dCTP:cytidine 5'-phosphotransferase, EC 2.7.1.48
   2 H(+) + CMP + dCDP <=> cytidine + dCTP(3-)  (intracellular)
   Genes: Geoth_1089

34. Cytidine-5'-monophosphate phosphohydrolase, EC 3.1.3.1, 3.1.3.2, 3.1.3.5
   H2O + CMP <=> cytidine + phosphate  (intracellular)
   Genes: Geoth_2116

35. Cytidine:orthophosphate alpha-D-ribosyltransferase, EC 2.4.2.2
   cytidine + phosphate <=> alpha-D-ribose 1-phosphate(2-) + cytosine  (intracellular)
   Genes: Geoth_1355

36. Cytidine ribohydrolase, EC 3.2.2.1, 3.2.2.3, 3.2.2.8
   H2O + cytidine <=> beta-D-ribose + cytosine  (intracellular)
   Genes: Geoth_1355

37. Cytosine aminohydrolase, EC 3.5.4.1
   H(+) + H2O + cytosine <=> NH4(+) + uracil  (intracellular)

38. dCTP aminohydrolase, EC 3.5.4.13, 3.5.4.14
   H(+) + H2O + dCTP(3-) <=> NH4(+) + dUTP(3-)  (intracellular)

39. ATP:dUDP phosphotransferase, EC 2.7.4.6
   H(+) + ATP + dUDP <=> dUTP(3-) + ADP  (intracellular)
   Genes: Geoth_1461 or MetaCyc_GHH3_1498_MONOMER

40. dUTP nucleotidohydrolase, EC 3.6.1.19, 3.6.1.23
   H2O + dUTP(3-) <=> H(+) + diphosphate(3-) + dUMP  (intracellular)
   Genes: Geoth_0976 or MetaCyc_GHH3_800_MONOMER or MetaCyc_GHH3_957_MONOMER

41. 5,10-Methylenetetrahydrofolate:dUMP C-methyltransferase, EC 2.1.1.45
   (6R)-5,10-methylenetetrahydrofolate + dUMP <=> dTMP + dihydrofolate(2-)  (intracellular)
   Genes: Geoth_2131 or MetaCyc_GHH3_2179_MONOMER

42. ATP:dTMP phosphotransferase, EC 2.7.4.12, 2.7.4.9
   dTDP + ADP <=> dTMP + ATP  (intracellular)
   Genes: Geoth_0046 or MetaCyc_GHH3_37_MONOMER

43. Thymidylate 5'-phosphohydrolase, EC 3.1.3.35, 3.1.3.5
   H2O + dTMP <=> thymidine + phosphate  (intracellular)
   Genes: Geoth_2116

44. ATP:thymidine 5'-phosphotransferase, EC 2.7.1.21
   H(+) + dTMP + ADP <=> ATP + thymidine  (intracellular)
   Genes: Geoth_3828 or MetaCyc_GHH3_3921_MONOMER

45. UTP:RNA uridylyltransferase, EC 2.7.7.48, 2.7.7.52, 2.7.7.6
   diphosphate(3-) + A 3'-phosphopolynucleotide <=> UTP (3-) + A 3'-phosphopolynucleotide  (intracellular)
   Genes: Geoth_0122 or Geoth_0123 or Geoth_0157 or Geoth_2752 or Geoth_3838

46. polyribonucleotide:phosphate uridylyltransferase, EC 2.7.7.8
   UDP + A 3'-phosphopolynucleotide <=> A 3'-phosphopolynucleotide + phosphate  (intracellular)
   Genes: Geoth_2650

47. CTP:RNA cytidylyltransferase (DNA-directed), EC 2.7.7.48, 2.7.7.6
   A 3'-phosphopolynucleotide + CTP(3-) <=> diphosphate(3-) + A 3'-phosphopolynucleotide  (intracellular)
   Genes: Geoth_0122 or Geoth_0123 or Geoth_0157 or Geoth_2752 or Geoth_3838

48. polyribonucleotide:phosphate cytidylyltransferase, EC 2.7.7.8
   CDP + A 3'-phosphopolynucleotide <=> A 3'-phosphopolynucleotide + phosphate  (intracellular)
   Genes: Geoth_2650

49. Deoxycytidine triphosphate:DNA deoxynucleotidyltransferase (DNA-directed), EC 2.7.7.7
   diphosphate(3-) + DNA <=> dCTP(3-) + DNA  (intracellular)
   Genes: Geoth_0023 or Geoth_0039 or Geoth_0047 or Geoth_0893 or Geoth_0907 or Geoth_1163 or Geoth_1617 or Geoth_2662

50. dCTP:uridine 5'-phosphotransferase, EC 2.7.1.48
   2 H(+) + dCDP + UMP(2-) <=> uridine + dCTP(3-)  (intracellular)
   Genes: Geoth_1089

51. ATP:dCDP phosphotransferase, EC 2.7.4.6
   H(+) + ATP + dCDP <=> dCTP(3-) + ADP  (intracellular)
   Genes: Geoth_1461 or MetaCyc_GHH3_1498_MONOMER

52. dATP:uridine 5'-phosphotransferase, EC 2.7.1.48
   H(+) + dADP + UMP(2-) <=> dATP + uridine  (intracellular)
   Genes: Geoth_1089

53. dGTP:uridine 5'-phosphotransferase, EC 2.7.1.48
   2 H(+) + dGDP + UMP(2-) <=> uridine + dGTP(3-)  (intracellular)
   Genes: Geoth_1089

54. dTTP:uridine 5'-phosphotransferase, EC 2.7.1.48
   2 H(+) + dTDP + UMP(2-) <=> uridine + dTTP(3-)  (intracellular)
   Genes: Geoth_1089

55. deoxythymidine triphosphate:DNA deoxynucleotidyltransferase (DNA-directed), EC 2.7.7.7
   diphosphate(3-) + DNA <=> dTTP(3-) + DNA  (intracellular)
   Genes: Geoth_0023 or Geoth_0039 or Geoth_0047 or Geoth_0893 or Geoth_0907 or Geoth_1163 or Geoth_1617 or Geoth_2662

56. ATP:dTDP phosphotransferase, EC 2.7.4.6
   H(+) + dTDP + ATP <=> dTTP(3-) + ADP  (intracellular)
   Genes: Geoth_1461 or MetaCyc_GHH3_1498_MONOMER

57. Uridine 5'-monophosphate phosphohydrolase, EC 3.1.3.1, 3.1.3.2, 3.1.3.25, 3.1.3.31, 3.1.3.5, 3.1.4.16
   H2O + UMP(2-) <=> uridine + phosphate  (intracellular)
   Genes: Geoth_2116

58. Uridine:phosphate alpha-D-ribosyltransferase, EC 2.4.2.2, 2.4.2.3
   uridine + phosphate <=> uracil + alpha-D-ribose 1-phosphate(2-)  (intracellular)
   Genes: MetaCyc_GHH3_1392_MONOMER

59. Uridine triphosphate pyrophosphohydrolase, EC 3.1.3.31, 3.1.4.1, 3.6.1.19, 3.6.1.23, 3.6.1.8, 3.6.1.9
   H(+) + diphosphate(3-) + UMP(2-) <=> UTP (3-) + H2O  (intracellular)
   Genes: Geoth_0976

60. ATP:UDP phosphotransferase, EC 2.7.4.6
   H(+) + UDP + ATP <=> UTP (3-) + ADP  (intracellular)
   Genes: Geoth_1461

61. UTP:L-glutamine amido-ligase (ADP-forming), EC 6.3.4.2
   2 H(+) + CTP(3-) + ADP + L-glutamate + phosphate <=> UTP (3-) + H2O + ATP + L-glutamine zwitterion  (intracellular)
   Genes: Geoth_3837 or MetaCyc_GHH3_3930_MONOMER

62. hydrogen-carbonate:L-glutamine amido-ligase (ADP-forming, carbamate-phosphorylating), EC 6.3.5.5
   H2O + 2 ATP + L-glutamine zwitterion + bicarbonate <=> 2 H(+) + carbamoyl phosphate(2-) + 2 ADP + L-glutamate + phosphate  (intracellular)
   Genes: Geoth_2771 or Geoth_2772 or Geoth_3068 or Geoth_3069 or MetaCyc_GHH3_2820_MONOMER or MetaCyc_GHH3_3118_MONOMER

63. carbamoyl-phosphate:L-aspartate carbamoyltransferase, EC 2.1.3.2
   H(+) + N-carbamoyl-L-aspartate(2-) + phosphate <=> carbamoyl phosphate(2-) + L-aspartate(1-)  (intracellular)
   Genes: Geoth_2774 or MetaCyc_GHH3_2822_MONOMER

64. UTP phosphohydrolase, EC 3.1.3.31, 3.1.3.8, 3.6.1.15, 3.6.1.28, 3.6.1.3, 3.6.1.39, 3.6.1.5, 3.6.1.6, 3.6.1.9, 3.6.3.44, 3.6.4.1, 3.6.4.12, 3.6.4.13, 3.6.4.2, 3.6.4.8, 3.6.4.9
   H(+) + H(+) + UDP + phosphate <=> UTP (3-) + H2O  (intracellular)
   Genes: MetaCyc_GHH3_773_MONOMER or MetaCyc_GHH3_1011_MONOMER

65. UDP phosphohydrolase, EC 3.1.3.31, 3.6.1.15, 3.6.1.22, 3.6.1.42, 3.6.1.5, 3.6.1.6, 3.6.1.9, 3.6.4.9
   UDP + H2O <=> H(+) + UMP(2-) + phosphate  (intracellular)

66. 2'-Deoxycytidine diphosphate:oxidized-thioredoxin 2'-oxidoreductase, EC 1.17.4.1
   thioredoxin + CDP <=> thioredoxin disulfide + H2O + dCDP  (intracellular)
   Genes: Geoth_3220 or Geoth_3221 or MetaCyc_GHH3_3269_MONOMER or MetaCyc_GHH3_3270_MONOMER

67. ATP:dCMP phosphotransferase, EC 2.7.4.14, 2.7.4.25, 2.7.4.-
   dCDP + ADP <=> dCMP(2-) + ATP  (intracellular)
   Genes: Geoth_1438 or MetaCyc_GHH3_1475_MONOMER

68. ATP:deoxycitidine 5'-phosphotransferase, EC 2.7.1.145, 2.7.1.21, 2.7.1.74, 2.7.1.76
   H(+) + dCMP(2-) + ADP <=> ATP + 2'-deoxycytidine  (intracellular)
   Genes: Geoth_0035

69. 2'-Deoxycytidine 5'-monophosphate phosphohydrolase, EC 3.1.3.-, 3.1.3.5
   H2O + dCMP(2-) <=> 2'-deoxycytidine + phosphate  (intracellular)
   Genes: Geoth_2116

70. dCDP nucleotidohydrolase, EC 3.6.1.12, 3.6.1.15, 3.6.1.19, 3.6.1.6, 3.6.1.9
   H2O + dCDP <=> H(+) + dCMP(2-) + phosphate  (intracellular)
   Genes: Geoth_1438

71. (S)-dihydroorotate:fumarate oxidoreductase, EC 1.3.98.1
   orotate + succinate(2-) <=> (S)-dihydroorotate + fumarate(2-)  (intracellular)
   Genes: Geoth_2769 or MetaCyc_GHH3_2817_MONOMER

72. (S)-dihydroorotate amidohydrolase, EC 3.5.2.3
   H2O + (S)-dihydroorotate <=> H(+) + N-carbamoyl-L-aspartate(2-)  (intracellular)
   Genes: Geoth_2773 or MetaCyc_GHH3_2821_MONOMER

73. (S)-dihydroorotate:quinone oxidoreductase, EC 1.3.5.2
   orotate + a quinol <=> a quinone + (S)-dihydroorotate  (intracellular)
   Genes: Geoth_2769

74. (S)-dihydroorotate:NAD+ oxidoreductase, EC 1.3.1.14, 1.3.3.2, 1.3.99.11
   H(+) + NADH(2-) + orotate <=> (S)-dihydroorotate + NAD(+)  (intracellular)
   Genes: Geoth_2769 or MetaCyc_GHH3_2817_MONOMER

75. ATP:CDP phosphotransferase, EC 2.7.4.3, 2.7.4.6
   H(+) + CDP + ATP <=> CTP(3-) + ADP  (intracellular)
   Genes: Geoth_1461 or MetaCyc_GHH3_1498_MONOMER

76. CTP phosphohydrolase, EC 3.1.3.2, 3.1.3.8, 3.1.4.16, 3.1.4.37, 3.6.1.15, 3.6.1.28, 3.6.1.3, 3.6.1.5, 3.6.1.6, 3.6.1.9, 3.6.3.44, 3.6.4.1, 3.6.4.12, 3.6.4.13, 3.6.4.2, 3.6.4.8, 3.6.4.9
   H2O + CTP(3-) <=> H(+) + CDP + phosphate  (intracellular)
   Genes: MetaCyc_GHH3_1011_MONOMER

77. ATP:CMP phosphotransferase, EC 2.7.4.14, 2.7.4.25, 2.7.4.3
   CDP + ADP <=> ATP + CMP  (intracellular)
   Genes: Geoth_1438 or MetaCyc_GHH3_1475_MONOMER

78. CDP phosphohydrolase, EC 3.1.3.2, 3.1.3.31, 3.1.4.16, 3.1.4.37, 3.6.1.15, 3.6.1.5, 3.6.1.6, 3.6.1.9, 3.6.4.9
   H2O + CDP <=> H(+) + CMP + phosphate  (intracellular)